bin56_SPAdes_re-assembly_contigs.fa_assembly.RAST.mdl (vicru93/Community-scale-metabolic-modelling-in-AD): Phenylalanine, tyrosine and tryptophan biosynthesis
Organism: an organism or community that the file does not name
4 reactions and 2 genes.
The model file names no subsystems; reactions are grouped by the subsystem or pathway that their identifiers have in BiGG, VMH, KEGG or MetaCyc, so a group may be only a fragment of its pathway.

reaction | equation | compartment | EC | gene rule | PMID
Phosphoenolpyruvate:D-erythrose-4-phosphate C-(1-carboxyvinyl)transferase (phosphate hydrolysing, 2-carboxy-2-oxoethyl-forming) | H2O + Phosphoenolpyruvate + D-Erythrose4-phosphate → Phosphate + DAHP | cytosol | 2.5.1.54, 4.1.2.15 | bin56_SPAdes_re-assembly_contigs.fa_assembly.RAST.CDS.574 and bin56_SPAdes_re-assembly_contigs.fa_assembly.RAST.CDS.574_mRNA | -
Chorismate pyruvatemutase | Chorismate → Prephenate | cytosol | 5.4.99.5 | - | -
Prephenate:NADP+ oxidoreductase(decarboxylating) | Prephenate + NADP → p-hydroxyphenylpyruvate + NADPH + CO2 | cytosol | 1.3.1.13 | - | -
prephenate hydro-lyase (decarboxylating; phenylpyruvate-forming) | H+ + Prephenate → Phenylpyruvate + H2O + CO2 | cytosol | 4.2.1.91, 4.2.1.51 | - | -